AGORA2 Ruminococcaceae nov ERR2230068, a genome-scale metabolic model of Ruminococcaceae nov ERR2230068: subsystems with one or two reactions

- 4-nitrophenyl phosphate(2-) + H2O -> H+ + phosphate + 4-Hydroxynitrobenzene, p-Nitrophenol in the cytosol. 4-Nitrophenyl phosphate phosphohydrolase (EC 3.1.3.1, 3.1.3.2, 3.1.3.41), encoded by ERR2230068.contigs.RAST.CDS.3183.
Subsystem: Aminobenzoate degradation

- 2 Acetyl-CoA <-> Acetoacetyl-CoA + CoA in the cytosol. Acetyl Coenzyme A C-Acetyltransferase (EC 2.3.1.9), encoded by ERR2230068.contigs.RAST.CDS.1163 or ERR2230068.contigs.RAST.CDS.1163.
Subsystem: Tryptophan metabolism

- 2-Carboxy-2,5-dihydro-5-oxofuran-2-acetate + H+ -> 5-Oxo-4,5-dihydrofuran-2-acetate + CO2 in the cytosol. 4-carboxymuconolactone decarboxylase (EC 4.1.1.44), encoded by ERR2230068.contigs.RAST.CDS.3529.
Subsystem: Benzoate degradation

- Coproporphyrinogen III + 2 H+ + O2 -> 2 CO2 + 2 H2O + Protoporphyrinogen IX in the cytosol. Coproporphyrinogen Oxidase (O2 Required) (EC 1.3.3.3), encoded by ERR2230068.contigs.RAST.CDS.2775.
Subsystem: Heme synthesis

- dTTP + D-Glucose 1-phosphate + H+ -> dTDP-glucose(2-) + Diphosphate in the cytosol. Glucose-1-Phosphate Thymidylyltransferase (EC 2.7.7.24), encoded by ERR2230068.contigs.RAST.CDS.3314.
Subsystem: Nucleotide sugar metabolism

- ATP + L-glutamate + tRNA (Glu) -> AMP + L-Glutamyl-tRNA(Glu) + Diphosphate in the cytosol. Glutamyl-tRNA synthetase (EC 6.1.1.17), encoded by ERR2230068.contigs.RAST.CDS.3298.
Subsystem: tRNA Charging

- GTP + H2O -> 7,8-dihydroneopterin 3-triphosphate(4-) + Formate + H+ in the cytosol. GTP Cyclohydrolase I (EC 3.5.4.16), encoded by ERR2230068.contigs.RAST.CDS.3229.
Subsystem: Tetrahydrobiopterin metabolism

- Isopentenyl diphosphate <-> Dimethylallyl diphosphate in the cytosol. Isopentenyl-Diphosphate D-Isomerase (EC 5.3.3.2), no gene assigned.
Subsystem: Squalene and cholesterol synthesis

- H+ + Oxaloacetate -> CO2 + Pyruvate in the cytosol. Oxaloacetate Decarboxylase (EC 1.1.1.38, 1.1.1.40, 4.1.1.-, 4.1.1.3), encoded by ERR2230068.contigs.RAST.CDS.3313 or (ERR2230068.contigs.RAST.CDS.684 or ERR2230068.contigs.RAST.CDS.3125).
- ATP + D-glycerate -> 3-Phospho-D-glycerate + ADP + H+ in the cytosol. ATP:(R)-Glycerate 3-Phosphotransferase Ec:2.7.1.31, encoded by ERR2230068.contigs.RAST.CDS.2247 or ERR2230068.contigs.RAST.CDS.303.
Subsystem: Unassigned

- Hydrogen peroxide + Reduced thioredoxin -> 2 H2O + Oxidized thioredoxin in the cytosol. hydrogen peroxide reductase (thioredoxin) (EC 1.11.1.7), encoded by ERR2230068.contigs.RAST.CDS.2604 or ERR2230068.contigs.RAST.CDS.1372.
Subsystem: ROS detoxification

- H+ + NADPH + Oxidized thioredoxin <-> NADP+ + Reduced thioredoxin in the cytosol. Thioredoxin reductase (EC 1.8.1.9), encoded by ERR2230068.contigs.RAST.CDS.1711 or ERR2230068.contigs.RAST.CDS.1615 or ERR2230068.contigs.RAST.CDS.2603 or ERR2230068.contigs.RAST.CDS.1371.
Subsystem: Sulfur metabolism